De Novo Triacylglycerol Biosynthesis TG(14:0/22:4(7Z,10Z,13Z,16Z)/20:2(11Z,14Z)) (SMP0032511, PW033411)

Organism: Homo sapiens
Category: Metabolite Pathway / Metabolic

Summary
A triglyceride (TG, triacylglycerol, TAG, or triacylglyceride) is an ester derived from glycerol and three fatty acids. Triglycerides are the main constituents of body fat in humans and other animals, as well as vegetable fat. They are also present in the blood to enable the bidirectional transference of adipose fat and blood glucose from the liver, and are a major component of human skin oils. (Wikipedia) De novo biosynthesis of triglycerides is also known as the phosphatidic acid pathway, and it is mainly associated with the liver and adipose tissue. All membrane-localized enzymes are coloured dark green in the image. First, dihydroxyacetone phosphate (or glycerone phosphate) from glycolysis is used by the cytosolic enzyme glycerol-3-phosphate dehydrogenase [NAD(+)] to synthesize sn-glycerol 3-phosphate. Second, the mitochondrial outer membrane enzyme glycerol-3-phosphate acyltransferase esterifies an acyl-group to the sn-1 position of sn-glycerol 3-phosphate to form 1-acyl-sn-glycerol 3-phosphate (lysophosphatidic acid or LPA). The next three steps are localized to the endoplasmic reticulum membrane. The enzyme 1-acyl-sn-glycerol-3-phosphate acyltransferase converts LPA into phosphatidic acid (1,2-diacyl-sn-glycerol 3-phosphate) by esterifying an acyl-group to the sn-2 position of the glycerol backbone. Next, magnesium-dependent phosphatidate phosphatase catalyzes the conversion of phosphatidic acid into diacylglycerol. Last, the enzyme diacylglycerol O-acyltransferase synthesizes triacylglycerol from diacylglycerol and a fatty acyl-CoA.

Steps
1. NADH + Dihydroxyacetone phosphate + Hydrogen Ion => NAD + Glycerol 3-phosphate; enzyme: Glycerol-3-phosphate dehydrogenase [NAD(+)], cytoplasmic (GPD1)
2. Tetradecanoyl-CoA + Glycerol 3-phosphate => Coenzyme A + LPA(14:0/0:0); enzyme: Glycerol-3-phosphate acyltransferase 1, mitochondrial (GPAM)
3. LPA(14:0/0:0) + Adrenoyl-CoA => Coenzyme A + PA(14:0/22:4(7Z,10Z,13Z,16Z)); enzyme: 1-acyl-sn-glycerol-3-phosphate acyltransferase alpha (AGPAT1)
4. Water + PA(14:0/22:4(7Z,10Z,13Z,16Z)) => DG(14:0/22:4(7Z,10Z,13Z,16Z)/0:0) + Phosphate; enzyme: Phosphatidate phosphatase LPIN1 (LPIN1)
5. DG(14:0/22:4(7Z,10Z,13Z,16Z)/0:0) + Eicosadienoyl-CoA => Coenzyme A + TG(14:0/22:4(7Z,10Z,13Z,16Z)/20:2(11Z,14Z)); enzyme: Diacylglycerol O-acyltransferase 1 (DGAT1)

Linked pathways
Glycolysis via Dihydroxyacetone phosphate

Proteins
Glycerol-3-phosphate acyltransferase 1, mitochondrial (GPAM, Q9HCL2); Glycerol-3-phosphate dehydrogenase [NAD(+)], cytoplasmic (GPD1, P21695); 1-acyl-sn-glycerol-3-phosphate acyltransferase alpha (AGPAT1, Q99943); Diacylglycerol O-acyltransferase 1 (DGAT1, O75907); Phosphatidate phosphatase LPIN1 (LPIN1, Q14693)

Metabolites
Adrenoyl-CoA; Coenzyme A; DG(14:0/22:4(7Z,10Z,13Z,16Z)/0:0); Dihydroxyacetone phosphate; Eicosadienoyl-CoA; Glycerol 3-phosphate; Hydrogen Ion; LPA(14:0/0:0); NAD; NADH; PA(14:0/22:4(7Z,10Z,13Z,16Z)); Phosphate; TG(14:0/22:4(7Z,10Z,13Z,16Z)/20:2(11Z,14Z)); Tetradecanoyl-CoA; Water

References
PMID 18238778, PMID 21873652, PMID 16214399, PMID 8944226, PMID 24549054, PMID 7772607, PMID 14702039, PMID 17974005